One subsystem of blankName (QuantitativeBiology/ai-hackathon-humangem), a genome-scale metabolic model of Homo sapiens: 57 reactions and 3 genes.

- CoA + O-acetylcarnitine <-> acetyl-CoA + L-carnitine in the cytosol. Acetyl-CoA:carnitine O-acetyltransferase (EC 2.3.1.21), encoded by CPT1A or CPT1C or CPT1B. PMID 14598172, 2351134, 6361812, 8132483.
- butyryl-CoA + L-carnitine <-> CoA + O-butanoylcarnitine in the cytosol. MAR00159 (EC 2.3.1.21), encoded by CPT1A or CPT1C or CPT1B. PMID 12133002, 4475632, 5810070.
- CoA + O-propanoylcarnitine <-> L-carnitine + propanoyl-CoA in the cytosol. MAR02594 (EC 2.3.1.21), encoded by CPT1A or CPT1C or CPT1B. PMID 12133002, 4475632, 5810070.
- CoA + malonyl-carnitine <-> L-carnitine + malonyl-CoA in the cytosol. palmitoyl-CoA:L-carnitine O-palmitoyltransferase (EC 2.3.1.21), encoded by CPT1A or CPT1C or CPT1B. PMID 1735445, 1988962, 2355017, 6361812, 7892212.
- CoA + dodecanoylcarnitine <-> lauroyl-CoA + L-carnitine in the cytosol. MAR02602 (EC 2.3.1.21), encoded by CPT1A or CPT1C or CPT1B. PMID 12828998, 9498103, 3955080.
- CoA + tridecanoylcarnitine <-> L-carnitine + tridecanoyl-CoA in the cytosol. MAR02605 (EC 2.3.1.21), encoded by CPT1A or CPT1C or CPT1B.
- CoA + tetradecanoylcarnitine <-> L-carnitine + myristoyl-CoA in the cytosol. MAR02608 (EC 2.3.1.21), encoded by CPT1A or CPT1C or CPT1B.
- (9E)-tetradecenoyl-CoA + L-carnitine <-> CoA + tetradecenoylcarnitine(5) in the cytosol. MAR02611 (EC 2.3.1.21), encoded by CPT1A or CPT1C or CPT1B.
- (7Z)-tetradecenoyl-CoA + L-carnitine <-> CoA + tetradecenoylcarnitine(7) in the cytosol. MAR02614 (EC 2.3.1.21), encoded by CPT1A or CPT1C or CPT1B.
- 5-tetradecenoyl-CoA + L-carnitine <-> CoA + tetradecenoylcarnitine(9) in the cytosol. MAR02620 (EC 2.3.1.21), encoded by CPT1A or CPT1C or CPT1B.
- CoA + pentadecanoylcarnitine <-> L-carnitine + pentadecanoyl-CoA in the cytosol. MAR02623 (EC 2.3.1.21), encoded by CPT1A or CPT1C or CPT1B.
- CoA + L-palmitoylcarnitine <-> L-carnitine + palmitoyl-CoA in the cytosol. palmitoyl-CoA:L-carnitine O-palmitoyltransferase (EC 2.3.1.21), encoded by CPT1A or CPT1C or CPT1B. PMID 1735445, 1988962, 2355017, 6361812, 7892212, 14517221, 9691089, 11790793, 14711372, 11356169, 9344464.
- 7-hexadecenoyl-CoA + L-carnitine <-> CoA + hexadecenoylcarnitine(9) in the cytosol. MAR02633 (EC 2.3.1.21), encoded by CPT1A or CPT1C or CPT1B.
- CoA + palmitoleoyl-carnitine <-> L-carnitine + palmitoleoyl-CoA in the cytosol. palmitoyl-CoA:L-carnitine O-palmitoyltransferase (EC 2.3.1.21), encoded by CPT1A or CPT1C or CPT1B. PMID 1735445, 1988962, 2355017, 6361812, 7892212.
- CoA + heptadecanoylcarnitine <-> heptadecanoyl-CoA + L-carnitine in the cytosol. MAR02642 (EC 2.3.1.21), encoded by CPT1A or CPT1C or CPT1B.
- (10Z)-heptadecenoyl-CoA + L-carnitine <-> CoA + heptadecenoylcarnitine(7) in the cytosol. MAR02648 (EC 2.3.1.21), encoded by CPT1A or CPT1C or CPT1B.
- 9-heptadecenoyl-CoA + L-carnitine <-> CoA + heptadecenoylcarnitine(8) in the cytosol. MAR02651 (EC 2.3.1.21), encoded by CPT1A or CPT1C or CPT1B.
- CoA + stearoylcarnitine <-> L-carnitine + stearoyl-CoA in the cytosol. MAR02654 (EC 2.3.1.21), encoded by CPT1A or CPT1C or CPT1B.
- (13Z)-octadecenoyl-CoA + L-carnitine <-> CoA + octadecenoylcarnitine(5) in the cytosol. MAR02657 (EC 2.3.1.21), encoded by CPT1A or CPT1C or CPT1B.
- CoA + octadecenoylcarnitine(7) <-> cis-vaccenoyl-CoA + L-carnitine in the cytosol. MAR02660 (EC 2.3.1.21), encoded by CPT1A or CPT1C or CPT1B.
- CoA + L-oleoylcarnitine <-> L-carnitine + oleoyl-CoA in the cytosol. MAR02663 (EC 2.3.1.21), encoded by CPT1A or CPT1C or CPT1B. PMID 1735445, 1988962, 2355017, 6361812, 7892212.
- (9E)-octadecenoyl-CoA + L-carnitine <-> (9E)-octadecenoylcarnitine + CoA in the cytosol. MAR02666 (EC 2.3.1.21), encoded by CPT1A or CPT1C or CPT1B.
- (7Z)-octadecenoyl-CoA + L-carnitine <-> CoA + octadecenoylcarnitine(11) in the cytosol. MAR02669 (EC 2.3.1.21), encoded by CPT1A or CPT1C or CPT1B.
- (6Z,9Z)-octadecadienoyl-CoA + L-carnitine <-> (6Z,9Z)-octadecadienoylcarnitine + CoA in the cytosol. MAR02672 (EC 2.3.1.21), encoded by CPT1A or CPT1C or CPT1B.
- CoA + nonadecanoylcarnitine <-> L-carnitine + nonadecanoyl-CoA in the cytosol. MAR02675 (EC 2.3.1.21), encoded by CPT1A or CPT1C or CPT1B.
- CoA + eicosanoylcarnitine <-> eicosanoyl-CoA + L-carnitine in the cytosol. MAR02678 (EC 2.3.1.21), encoded by CPT1A or CPT1C or CPT1B.
- (13Z)-eicosenoyl-CoA + L-carnitine <-> CoA + eicosenoylcarnitine(7) in the cytosol. MAR02681 (EC 2.3.1.21), encoded by CPT1A or CPT1C or CPT1B.
- (11Z)-eicosenoyl-CoA + L-carnitine <-> CoA + eicosenoylcarnitine(9) in the cytosol. MAR02684 (EC 2.3.1.21), encoded by CPT1A or CPT1C or CPT1B.
- 9-eicosenoyl-CoA + L-carnitine <-> CoA + eicosenoylcarnitine(11) in the cytosol. MAR02687 (EC 2.3.1.21), encoded by CPT1A or CPT1C or CPT1B.
- (8Z,11Z)-eicosadienoyl-CoA + L-carnitine <-> (8Z,11Z)-eicosadienoylcarnitine + CoA in the cytosol. MAR02690 (EC 2.3.1.21), encoded by CPT1A or CPT1C or CPT1B.
- (5Z,8Z,11Z)-eicosatrienoyl-CoA + L-carnitine <-> (5Z,8Z,11Z)-eicosatrienoylcarnitine + CoA in the cytosol. MAR02693 (EC 2.3.1.21), encoded by CPT1A or CPT1C or CPT1B.
- CoA + heneicosanoylcarnitine <-> heneicosanoyl-CoA + L-carnitine in the cytosol. MAR02699 (EC 2.3.1.21), encoded by CPT1A or CPT1C or CPT1B.
- CoA + docosanoylcarnitine <-> docosanoyl-CoA + L-carnitine in the cytosol. MAR02702 (EC 2.3.1.21), encoded by CPT1A or CPT1C or CPT1B.
- (13Z)-docosenoyl-CoA + L-carnitine <-> CoA + docosenoylcarnitine in the cytosol. MAR02705 (EC 2.3.1.21), encoded by CPT1A or CPT1C or CPT1B.
- (11Z)-docosenoyl-CoA + L-carnitine <-> CoA + docosenoylcarnitine(11) in the cytosol. MAR02708 (EC 2.3.1.21), encoded by CPT1A or CPT1C or CPT1B.
- CoA + octadecatrienoylcarnitine <-> L-carnitine + linolenoyl-CoA in the cytosol. MAR02711 (EC 2.3.1.21), encoded by CPT1A or CPT1C or CPT1B.
- (6Z,9Z,12Z,15Z)-octadecatetraenoyl-CoA + L-carnitine <-> (6Z,9Z,12Z,15Z)-octadecatetraenoylcarnitine + CoA in the cytosol. MAR02714 (EC 2.3.1.21), encoded by CPT1A or CPT1C or CPT1B.
- (8Z,11Z,14Z,17Z)-eicosatetraenoyl-CoA + L-carnitine <-> (8Z,11Z,14Z,17Z)-eicosatetraenoylcarnitine + CoA in the cytosol. MAR02717 (EC 2.3.1.21), encoded by CPT1A or CPT1C or CPT1B.
- (5Z,8Z,11Z,14Z,17Z)-eicosapentaenoyl-CoA + L-carnitine <-> (5Z,8Z,11Z,14Z,17Z)-eicosapentaenoylcarnitine + CoA in the cytosol. MAR02720 (EC 2.3.1.21), encoded by CPT1A or CPT1C or CPT1B.
- (7Z,10Z,13Z,16Z,19Z)-docosapentaenoyl-CoA + L-carnitine <-> (7Z,10Z,13Z,16Z,19Z)-docosapentaenoylcarnitine + CoA in the cytosol. MAR02726 (EC 2.3.1.21), encoded by CPT1A or CPT1C or CPT1B.
- (4Z,7Z,10Z,13Z,16Z,19Z)-docosahexaenoyl-CoA + L-carnitine <-> CoA + docosahexaenoylcarnitine in the cytosol. MAR02730 (EC 2.3.1.21), encoded by CPT1A or CPT1C or CPT1B.
- (11Z,14Z,17Z)-eicosatrienoyl-CoA + L-carnitine <-> (11Z,14Z,17Z)-eicosatrienoylcarnitine + CoA in the cytosol. MAR02733 (EC 2.3.1.21), encoded by CPT1A or CPT1C or CPT1B.
- 13,16,19-docosatrienoyl-CoA + L-carnitine <-> 13,16,19-docosatrienoylcarnitine + CoA in the cytosol. MAR02736 (EC 2.3.1.21), encoded by CPT1A or CPT1C or CPT1B.
- 10,13,16,19-docosatetraenoyl-CoA + L-carnitine <-> 10,13,16,19-docosatetraenoylcarnitine + CoA in the cytosol. MAR02739 (EC 2.3.1.21), encoded by CPT1A or CPT1C or CPT1B.
- CoA + linoleic-carnitine <-> L-carnitine + linoleoyl-CoA in the cytosol. palmitoyl-CoA:L-carnitine O-palmitoyltransferase (EC 2.3.1.21), encoded by CPT1A or CPT1C or CPT1B. PMID 1735445, 1988962, 2355017, 6361812, 7892212.
- CoA + gamma-linolenoylcarnitine <-> gamma-linolenoyl-CoA + L-carnitine in the cytosol. MAR02746 (EC 2.3.1.21), encoded by CPT1A or CPT1C or CPT1B.
- CoA + eicosatrienoylcarnitine <-> dihomo-gamma-linolenoyl-CoA + L-carnitine in the cytosol. MAR02752 (EC 2.3.1.21), encoded by CPT1A or CPT1C or CPT1B.
- arachidonyl-carnitine + CoA <-> arachidonyl-CoA + L-carnitine in the cytosol. palmitoyl-CoA:L-carnitine O-palmitoyltransferase (EC 2.3.1.21), encoded by CPT1A or CPT1C or CPT1B. PMID 1735445, 1988962, 2355017, 6361812, 7892212.
- (7Z,10Z,13Z,16Z)-docosatetraenoyl-CoA + L-carnitine <-> CoA + ocosatetraenoylcarnitine in the cytosol. MAR02759 (EC 2.3.1.21), encoded by CPT1A or CPT1C or CPT1B.
- (4Z,7Z,10Z,13Z,16Z)-docosapentaenoyl-CoA + L-carnitine <-> (4Z,7Z,10Z,13Z,16Z)-docosapentaenoylcarnitine + CoA in the cytosol. MAR02762 (EC 2.3.1.21), encoded by CPT1A or CPT1C or CPT1B.
- (11Z,14Z)-eicosadienoyl-CoA + L-carnitine <-> CoA + eicosadienoylcarnitine in the cytosol. MAR02768 (EC 2.3.1.21), encoded by CPT1A or CPT1C or CPT1B.
- (13Z,16Z)-docosadienoyl-CoA + L-carnitine <-> (13Z,16Z)-docosadienoylcarnitine + CoA + H+ in the cytosol. MAR02771 (EC 2.3.1.21), encoded by CPT1A or CPT1C or CPT1B.
- 10,13,16-docosatrienoyl-CoA + L-carnitine <-> 10,13,16-docosatrienoylcarnitine + CoA in the cytosol. MAR02774 (EC 2.3.1.21), encoded by CPT1A or CPT1C or CPT1B.
- 12,15,18,21-tetracosatetraenoyl-CoA + L-carnitine <-> 12,15,18,21-tetracosatetraenoylcarnitine + CoA in the cytosol. MAR02877 (EC 2.3.1.21), encoded by CPT1A or CPT1C or CPT1B.
- CoA + L-octanoylcarnitine <-> L-carnitine + octanoyl-CoA in the cytosol. Octanoyl-CoA:L-carnitine O-octanoyltransferase (EC 2.3.1.21), encoded by CPT1A or CPT1C or CPT1B. PMID 1735445, 1988962, 2355017, 6361812, 7892212.
- 4(R),8-dimethyl-nonanoyl-CoA + L-carnitine <-> 4,8-dimethylnonanoylcarnitine + CoA in the cytosol. MAR03521, no gene assigned.
- 2(S),6-dimethyl-heptanoyl-CoA + L-carnitine <-> 2,6-dimethylheptanoyl-carnitine + CoA in the cytosol. MAR08419, no gene assigned.

Subsystem: Carnitine shuttle (cytosolic)